Mismatch repair - Endozoicomonas sp. GU-1
KEGG pathway eng03430
Organism: Endozoicomonas sp. GU-1 (Prokaryotes > Bacteria > other Gammaproteobacteria > Endozoicomonas)
Derived from the reference map by orthology, which does not show that the pathway is active here.
Only part of this genome's gene assignments is listed here.
Class: Genetic Information Processing > Replication and repair

## Genes
* sbcB (O2T12_18620): exodeoxyribonuclease I [K01141; EC 3.1.11.1]
* ligA (O2T12_18830): NAD-dependent DNA ligase LigA [K01972; EC 6.5.1.2]
* O2T12_20845: hypothetical protein [K01972; EC 6.5.1.2]
* dnaE (O2T12_12185): DNA polymerase III subunit alpha [K02337; EC 2.7.7.7]
* dnaN (O2T12_00825): DNA polymerase III subunit beta [K02338; EC 2.7.7.7]
* O2T12_09205: DNA polymerase III subunit chi [K02339; EC 2.7.7.7]
* holA (O2T12_06485): DNA polymerase III subunit delta [K02340; EC 2.7.7.7]
* O2T12_09690: DNA polymerase III subunit delta' [K02341; EC 2.7.7.7]
* dnaQ (O2T12_13570): DNA polymerase III subunit epsilon [K02342; EC 2.7.7.7]
* O2T12_14485: 3'-5' exonuclease [K02342; EC 2.7.7.7]
* O2T12_14420: single-stranded DNA-binding protein [K03111]
* ssb (O2T12_20235): single-stranded DNA-binding protein [K03111]
* ssb (O2T12_24945): single-stranded DNA-binding protein [K03111]
* O2T12_25435: single-stranded DNA-binding protein [K03111]
* mutL (O2T12_22520): DNA mismatch repair endonuclease MutL [K03572]
* xseA (O2T12_10880): exodeoxyribonuclease VII large subunit [K03601; EC 3.1.11.6]
* O2T12_20360: exodeoxyribonuclease VII small subunit [K03602; EC 3.1.11.6]
* uvrD (O2T12_00345): DNA helicase II [K03657; EC 5.6.2.4]
* O2T12_17035: ATP-dependent helicase [K03657; EC 5.6.2.4]
* recJ (O2T12_11025): single-stranded-DNA-specific exonuclease RecJ [K07462; EC 3.1.-.-]
